Rubrobacter_xylanophilus_DSM_9941_SEED_model (yw595/SEED): Branched-Chain Amino Acid Biosynthesis
Organism: Rubrobacter xylanophilus DSM 9941
14 reactions and 9 genes.

reaction | equation | compartment | EC | gene rule | PMID
L-Valine:NAD+ oxidoreductase(deaminating) | H2O + NAD + L-Valine <-> NADH + NH3 + H+ + 3-Methyl-2-oxobutanoate | cytosol | 1.4.1.9 | peg.2168 | -
3-Carboxy-3-hydroxy-4-methylpentanoate 3-methyl-2-oxobutanoate-lyase | H2O + Acetyl-CoA + 3-Methyl-2-oxobutanoate -> CoA + H+ + 2-Isopropylmalate | cytosol | 4.1.3.12 | peg.2737 | -
2-Isopropylmalate hydro-lyase | 2-Isopropylmalate <-> H2O + 2-Isopropylmaleate | cytosol | 4.2.1.33 | peg.254 and peg.255 | -
3-Isopropylmalate hydro-lyase | 3-Isopropylmalate <-> H2O + 2-Isopropylmaleate | cytosol | 4.2.1.33 | peg.254 and peg.255 | -
3-Isopropylmalate:NAD+ oxidoreductase | NAD + 3-Isopropylmalate <-> NADH + H+ + 2-isopropyl-3-oxosuccinate | cytosol | 1.1.1.85 | peg.2738 | -
L-Isoleucine:NAD+ oxidoreductase(deaminating) | H2O + NAD + L-Isoleucine <-> NADH + NH3 + H+ + 3MOP | cytosol | 1.4.1.9 | peg.2168 | -
(R)-2,3-Dihydroxy-3-methylpentanoate:NADP+ oxidoreductase | NADP + 2,3-Dihydroxy-3-methylvalerate <-> NADPH + H+ + (R)-3-Hydroxy-3-methyl-2-oxopentanoate | cytosol | 1.1.1.86 | peg.2735 | -
(S)-2-Aceto-2-hydroxybutanoate:NADP+ oxidoreductase (isomerizing) | 2-Aceto-2-hydroxybutanoate <-> (R)-3-Hydroxy-3-methyl-2-oxopentanoate | cytosol | 1.1.1.86 | peg.2735 | -
2-Acetolactate methylmutase | ALCTT <-> 2-Oxo-3-hydroxyisovalerate | cytosol | 5.4.99.3 | peg.2735 | -
(R)-2,3-Dihydroxy-3-methylbutanoate:NADP+ oxidoreductase | NADP + 2,3-Dihydroxy-isovalerate <-> NADPH + H+ + 2-Oxo-3-hydroxyisovalerate | cytosol | 1.1.1.86 | peg.2735 | -
2,3-Dihydroxy-3-methylbutanoate hydro-lyase | 2,3-Dihydroxy-isovalerate -> H2O + 3-Methyl-2-oxobutanoate | cytosol | 4.2.1.9 | (peg.1216) or (peg.761) | -
(R)-2,3-Dihydroxy-3-methylpentanoate hydro-lyase | 2,3-Dihydroxy-3-methylvalerate -> H2O + 3MOP | cytosol | 4.2.1.9 | (peg.1216) or (peg.761) | -
2-Acetolactate pyruvate-lyase (carboxylating) | TPP + ALCTT <-> Pyruvate + 2-Hydroxyethyl-ThPP | cytosol | 2.2.1.6 | peg.2733 | -
(S)-2-Aceto-2-hydroxybutanoate pyruvate-lyase (carboxylating) | 2-Oxobutyrate + 2-Hydroxyethyl-ThPP <-> TPP + 2-Aceto-2-hydroxybutanoate | cytosol | 2.2.1.6 | peg.2733 | -

Genes: peg.2168, peg.2733, peg.254, peg.255, peg.2738, peg.2737, peg.2735, peg.1216, peg.761